EMBL GEMs Propionibacterium namnetense NTS 31307302: Murein Recycling
Organism: Propionibacterium namnetense NTS 31307302
4 reactions and 1 gene.
The model file names no subsystems; reactions are grouped by the subsystem or pathway that their identifiers have in BiGG, VMH, KEGG or MetaCyc, so a group may be only a fragment of its pathway.

1. Murein D,D-endopeptidase (murein3px4p) (periplasm) (MDDEP2pp)
   H2O + Two disacharide linked murein units, tripeptide crosslinked tetrapeptide (A2pm->D-ala) (middle of chain) -> Two linked disacharide tetrapeptide and tripeptide murein units (uncrosslinked, middle of chain)  (periplasm)
   Genes: WP_063810806.1

2. Murein lytic transglycosylase (murein4p3p) (periplasm) (MLTGY2pp)
   Two linked disacharide tetrapeptide and tripeptide murein units (uncrosslinked, middle of chain) -> N-Acetyl-D-glucosamine(anhydrous)N-Acetylmuramyl-tripeptide + N-Acetyl-D-glucosamine(anhydrous)N-Acetylmuramyl-tetrapeptide  (periplasm)

3. N-Acetyl-D-glucosamine(anhydrous)N-Acetylmuramyl-tripeptide amidase (periplasm) (AGM3PApp)
   N-Acetyl-D-glucosamine(anhydrous)N-Acetylmuramyl-tripeptide + H2O -> L-alanine-D-glutamate-meso-2,6-diaminoheptanedioate + N-Acetyl-D-glucosamine(anhydrous)N-Acetylmuramic acid  (periplasm)

4. N-Acetyl-D-glucosamine(anhydrous)N-Acetylmuramyl-tetrapeptide amidase (periplasm) (AGM4PApp)
   N-Acetyl-D-glucosamine(anhydrous)N-Acetylmuramyl-tetrapeptide + H2O -> L-alanine-D-glutamate-meso-2,6-diaminoheptanedioate-D-alanine + N-Acetyl-D-glucosamine(anhydrous)N-Acetylmuramic acid  (periplasm)